['DAPLYSINESYN-PWY'] in an organism or community that the file does not name
Subsystem of Rpom_05 (C-CoMP-STC/rpom-fba), a genome-scale metabolic model of an organism or community that the file does not name. It holds 6 reactions and 6 genes.

1. L-Aspartate-4-semialdehyde hydro-lyase (adding pyruvate and (DIHYDRODIPICSYN-RXN), EC 4.3.3.7
   L-aspartate 4-semialdehyde + pyruvate → (2S,4S)-4-hydroxy-2,3,4,5-tetrahydrodipicolinate + H+ + H2O  (cytosol)
   Genes: dapA

2. Succinyl-CoA:2,3,4,5-tetrahydropyridine-2,6-dicarboxylate (TETHYDPICSUCC-RXN), EC 2.3.1.117
   (S)-2,3,4,5-tetrahydrodipicolinate + succinyl-CoA + H2O → CoA + N-succinyl-2-amino-6-ketopimelate  (cytosol)
   Genes: dapD

3. N-Succinyl-L-2,6-diaminoheptanedioate:2-ocoglytarate (SUCCINYLDIAMINOPIMTRANS-RXN), EC 2.6.1.17
   N-succinyl-2-amino-6-ketopimelate + L-glutamate → 2-oxoglutarate + N-succinyl-L,L-2,6-diaminopimelate  (cytosol)
   Genes: SPO0962

4. N-Succinyl-LL-2,6-diaminoheptanedioate amidohydrolase (SUCCDIAMINOPIMDESUCC-RXN), EC 3.5.1.18
   N-succinyl-L,L-2,6-diaminopimelate + H2O → L,L-diaminopimelate + succinate  (cytosol)
   Genes: dapE

5. LL-2,6-Diaminoheptanedioate 2-epimerase (DIAMINOPIMEPIM-RXN), EC 5.1.1.7
   L,L-diaminopimelate → meso-diaminopimelate  (cytosol)
   Genes: dapF

6. meso-2,6-Diaminoheptanedioate carboxy-lyase (DIAMINOPIMDECARB-RXN), EC 4.1.1.20
   meso-diaminopimelate + H+ → CO2 + L-lysine  (cytosol)
   Genes: lysA

Genes: lysA, dapF, dapA, dapE, SPO0962, dapD